One subsystem of AGORA2 Bacillus cereus B5 2, a genome-scale metabolic model of Bacillus cereus B5 2, version 2.01: 18 reactions and 42 genes.

reaction | equation | compartment | EC | gene rule | PMID
3-deoxy-D-arabino-heptulosonate 7-phosphate synthetase | D-Erythrose 4-phosphate + H2O + Phosphoenolpyruvate => 2-Dehydro-3-deoxy-D-arabino-heptonate 7-phosphate + phosphate | cytosol | 4.1.2.15 | unknown gene and KQ3_RS13170 and unknown gene | -
3-dehydroquinate synthase | 2-Dehydro-3-deoxy-D-arabino-heptonate 7-phosphate => 3-Dehydroquinate + phosphate | cytosol | 4.2.3.4 | WP_016088639.1 or KQ3_RS06370 | -
3-dehydroquinate dehydratase, irreversible | 3-Dehydroquinate => 3-Dehydroshikimate + H2O | cytosol | 4.2.1.10 | KQ3_RS19860 or WP_016086312.1 | -
3-Dehydroshikimate hydro-lyase | 3-Dehydroshikimate => Protocatechuate + H2O | cytosol | 4.2.1.118 | WP_016088274.1 | -
shikimate dehydrogenase | 3-Dehydroshikimate + H+ + NADPH <=> NADP+ + Shikimate | cytosol | 1.1.1.25 | KQ3_RS20510 or WP_016086220.1 | -
shikimate kinase | ATP + Shikimate => ADP + H+ + Shikimate 5-phosphate | cytosol | 2.7.1.71 | 1085389.3.4751_1.peg | -
3-phosphoshikimate 1-carboxyvinyltransferase | Phosphoenolpyruvate + Shikimate 5-phosphate <=> 5-O-(1-Carboxyvinyl)-3-phosphoshikimate + phosphate | cytosol | 2.5.1.19 | 1085389.3.3337.peg | -
chorismate synthase | 5-O-(1-Carboxyvinyl)-3-phosphoshikimate => chorismate + phosphate | cytosol | 4.2.3.5 | 1085389.3.1952_9.peg or 1085389.3.3340_9.peg | -
chorismate mutase | chorismate => Prephenate | cytosol | 5.4.99.5 | 1085389.3.3342_10.peg | -
L-arogenate:2-oxoglutarate aminotransferase | L-Arogenate + Oxaloacetate <=> L-aspartate + Prephenate | cytosol | 2.6.1.57 | 1085389.3.1954_17_20.peg or 1085389.3.1954_17_20.peg or 1085389.3.1981_16_21.peg or 1085389.3.1981_16_21.peg or 1085389.3.2375_21.peg or 1085389.3.255_21.peg or 1085389.3.256_21.peg or 1085389.3.2962_21.peg or 1085389.3.2991_21.peg or 1085389.3.3050_21.peg or 1085389.3.3051_21.peg or 1085389.3.3114_21.peg or 1085389.3.3339_17_20.peg or 1085389.3.3339_17_20.peg or 1085389.3.3461_21.peg or 1085389.3.3540_21.peg or 1085389.3.4231_21.peg or 1085389.3.5425_21.peg or 1085389.3.5430_21.peg or 1085389.3.977_21.peg | -
prephenate dehydratase | H+ + Prephenate => CO2 + H2O + keto-phenylpyruvate | cytosol | 4.2.1.51 | 1085389.3.4951_13.peg | -
D-Phenylalanine:2-oxoglutarate aminotransferase | 2-Oxoglutarate + D-Phenylalanine <=> D-Glutamate + keto-phenylpyruvate | cytosol | - | WP_016085538.1 or WP_016088052.1 | -
Phenylalanine Transaminase | 2-Oxoglutarate + L-phenylalanine <=> L-glutamate + keto-phenylpyruvate | cytosol | 2.6.1.1, 2.6.1.42, 2.6.1.5, 2.6.1.57, 2.6.1.58, 2.6.1.9 | 1085389.3.1954_17_20.peg or 1085389.3.1954_17_20.peg or 1085389.3.1981_16_21.peg or 1085389.3.1981_16_21.peg or 1085389.3.2375_21.peg or 1085389.3.255_21.peg or 1085389.3.256_21.peg or 1085389.3.2962_21.peg or 1085389.3.2991_21.peg or 1085389.3.3050_21.peg or 1085389.3.3051_21.peg or 1085389.3.3114_21.peg or 1085389.3.3339_17_20.peg or 1085389.3.3339_17_20.peg or 1085389.3.3461_21.peg or 1085389.3.3540_21.peg or 1085389.3.4231_21.peg or 1085389.3.5425_21.peg or 1085389.3.5430_21.peg or 1085389.3.977_21.peg | -
Phenylpyruvate:Oxygen Oxidoreductase (Hydroxylating, Decarboxylating) | O2 + keto-phenylpyruvate => 2-Hydroxyphenylacetate + CO2 | cytosol | 1.13.11.27 | (WP_016089597.1 or KQ3_RS27550) or (WP_016089597.1 or KQ3_RS27550) | -
3,4-dihydroxy-L-phenylalanine:oxygen oxidoreductase (deaminating) | 2 L-dopa <=> 2 3-(4-hydroxyphenyl)pyruvate + 2 Ammonium | cytosol | - | WP_016088752.1 | -
HMR_6802 | N-methyltyraminium + S-Adenosyl-L-methionine => Hordenine + S-Adenosyl-L-homocysteine + H+ | cytosol | 2.1.1.- | KQ3_RS04845 or WP_016088877.1 | -
4-hydroxy-2-oxopentanoate aldolase | 4-Hydroxy-2-oxopentanoate => Acetaldehyde + Pyruvate | cytosol | 4.1.3.39 | (WP_016088196.1 or KQ3_RS08880) or (WP_016088196.1 or KQ3_RS08880) | -
L-Phenylalanine ammonia-lyase | L-phenylalanine <=> trans-Cinnamate + Ammonium | cytosol | - | KQ3_RS16805 or WP_016086784.1 | -

Genes: 1085389.3.3342_10.peg, 1085389.3.1952_9.peg, 1085389.3.3340_9.peg, KQ3_RS13170, WP_016088752.1, WP_016088639.1, KQ3_RS06370, KQ3_RS19860, WP_016086312.1, WP_016088274.1, KQ3_RS04845, WP_016088877.1, WP_016088196.1, KQ3_RS08880, 1085389.3.1954_17_20.peg, 1085389.3.1981_16_21.peg, 1085389.3.2375_21.peg, 1085389.3.255_21.peg, 1085389.3.256_21.peg, 1085389.3.2962_21.peg, 1085389.3.2991_21.peg, 1085389.3.3050_21.peg, 1085389.3.3051_21.peg, 1085389.3.3114_21.peg, 1085389.3.3339_17_20.peg, 1085389.3.3461_21.peg, 1085389.3.3540_21.peg, 1085389.3.4231_21.peg, 1085389.3.5425_21.peg, 1085389.3.5430_21.peg, 1085389.3.977_21.peg, WP_016085538.1, WP_016088052.1, 1085389.3.4951_13.peg, WP_016089597.1, KQ3_RS27550, 1085389.3.3337.peg, KQ3_RS16805, WP_016086784.1, KQ3_RS20510, WP_016086220.1, 1085389.3.4751_1.peg

Subsystem: Phenylalanine metabolism